One subsystem of Lactobacillus kunkeei strain MP2 (Tjmoutinho/Lactobacillus), a genome-scale metabolic model of Apilactobacillus kunkeei: 15 reactions and 18 genes.
The model file names no subsystems; reactions are grouped by the subsystem or pathway that their identifiers have in BiGG, VMH, KEGG or MetaCyc, so a group may be only a fragment of its pathway.

1. ITP:oxaloacetate carboxy-lyase (adding ITP; phosphoenolpyruvate-forming), EC 4.1.1.32
   Oxaloacetate + ITP <=> CO2 + Phosphoenolpyruvate + IDP  (cytosol)
   Genes: 148814_._16_._peg_._1258

2. ATP:pyruvate 2-O-phosphotransferase, EC 2.7.1.40
   ATP + Pyruvate <=> ADP + Phosphoenolpyruvate + H+  (cytosol)
   Genes: 148814_._16_._peg_._1186

3. 2-phospho-D-glycerate hydro-lyase (phosphoenolpyruvate-forming), EC 4.2.1.11
   2-Phospho-D-glycerate <=> H2O + Phosphoenolpyruvate  (cytosol)
   Genes: 148814_._16_._peg_._149

4. D-Glyceraldehyde-3-phosphate:NAD+ oxidoreductase(phosphorylating), EC 1.2.1.12, 1.2.1.59
   NAD + Phosphate + Glyceraldehyde3-phosphate <=> NADH + H+ + 1,3-Bisphospho-D-glycerate  (cytosol)
   Genes: 148814_._16_._peg_._152

5. ATP:3-phospho-D-glycerate 1-phosphotransferase, EC 2.7.2.3
   ATP + 3-Phosphoglycerate <=> ADP + 1,3-Bisphospho-D-glycerate  (cytosol)
   Genes: 148814_._16_._peg_._151

6. GTP:oxaloacetate carboxy-lyase (adding GTP;phosphoenolpyruvate-forming), EC 4.1.1.32
   Oxaloacetate + GTP => CO2 + GDP + Phosphoenolpyruvate  (cytosol)
   Genes: 148814_._16_._peg_._1258

7. (S)-Lactate:NAD+ oxidoreductase, EC 1.1.1.27
   NAD + L-Lactate <=> NADH + Pyruvate + H+  (cytosol)
   Genes: (148814_._16_._peg_._1372 or 148814_._16_._peg_._238) or (148814_._16_._peg_._1372 or 148814_._16_._peg_._238)

8. pyruvate:thiamin diphosphate acetaldehydetransferase (decarboxylating), EC 1.2.4.1, 2.2.1.6, 4.1.1.1
   Pyruvate + TPP + H+ => CO2 + 2-Hydroxyethyl-ThPP  (cytosol)
   Genes: 148814_._16_._peg_._690

9. D-glyceraldehyde-3-phosphate aldose-ketose-isomerase, EC 5.3.1.1
   Glyceraldehyde3-phosphate <=> Glycerone-phosphate  (cytosol)
   Genes: 148814_._16_._peg_._150

10. ATP:beta-D-glucose 6-phosphotransferase, EC 2.7.1.1, 2.7.1.2
   ATP + beta-D-Glucose <=> ADP + H+ + beta-D-Glucose 6-phosphate  (cytosol)
   Genes: 148814_._16_._peg_._1235

11. beta-D-Glucose 6-phosphate ketol-isomerase, EC 5.3.1.9
   beta-D-Glucose 6-phosphate <=> D-fructose-6-phosphate  (cytosol)
   Genes: 148814_._16_._peg_._412

12. alpha-D-Glucose 6-phosphate ketol-isomerase, EC 5.1.3.15, 5.3.1.9
   D-glucose-6-phosphate <=> beta-D-Glucose 6-phosphate  (cytosol)
   Genes: 148814_._16_._peg_._412

13. 2-Phospho-D-glycerate 2,3-phosphomutase, EC 5.4.2.1, 5.4.2.11, 5.4.2.12
   2-Phospho-D-glycerate <=> 3-Phosphoglycerate  (cytosol)
   Genes: 148814_._16_._peg_._213 or 148814_._16_._peg_._280

14. Ethanol:NAD+ oxidoreductase, EC 1.1.1.1, 1.1.1.71
   NAD + Ethanol <=> NADH + H+ + Acetaldehyde  (cytosol)
   Genes: (148814_._16_._peg_._400 or 148814_._16_._peg_._608 or 148814_._16_._peg_._925) or (148814_._16_._peg_._400 or 148814_._16_._peg_._608 or 148814_._16_._peg_._925)

15. alpha-D-Glucose 1-phosphate 1,6-phosphomutase, EC 5.4.2.2, 5.4.2.5
   Glucose-1-phosphate <=> D-glucose-6-phosphate  (cytosol)
   Genes: 148814_._16_._peg_._786 or 148814_._16_._peg_._478

Genes: 148814_._16_._peg_._1258, 148814_._16_._peg_._1186, 148814_._16_._peg_._152, 148814_._16_._peg_._412, 148814_._16_._peg_._1372, 148814_._16_._peg_._238, 148814_._16_._peg_._150, 148814_._16_._peg_._1235, 148814_._16_._peg_._151, 148814_._16_._peg_._213, 148814_._16_._peg_._280, 148814_._16_._peg_._400, 148814_._16_._peg_._608, 148814_._16_._peg_._925, 148814_._16_._peg_._690, 148814_._16_._peg_._149, 148814_._16_._peg_._786, 148814_._16_._peg_._478

Subsystem: Glycolysis / Gluconeogenesis